I49 (AGStecher/OMM12-Resource): 1,3-dimethylbenzene degradation to 3-methylbenzoate
Organism: Limosilactobacillus reuteri
8 reactions and 1 gene.

- H2O + NAD + p-Hydroxybenzaldehyde ⇌ 2 H+ + NADH + 4-Hydroxybenzoate in the cytosol. 4-hydroxybenzaldehyde:NAD+ oxidoreductase (EC 1.2.1.28), no gene assigned.
- H2O + NAD + Benzaldehyde ⇌ 2 H+ + NADH + Benzoate in the cytosol. Benzaldehyde:NAD+ oxidoreductase (EC 1.2.1.29), no gene assigned.
- NAD + 2-phenylethanol ⇌ H+ + NADH + alpha-Tolualdehyde in the cytosol. Phenylethylalcohol:NAD+ oxidoreductase (EC 1.1.1.1), encoded by QQR15284_1.
- NAD + Tyrosol ⇌ H+ + NADH + 4-Hydroxyphenylacetaldehyde in the cytosol. 4-Hydroxyphenylethanol:NAD+ oxidoreductase (EC 1.1.1.1), encoded by QQR15284_1.
- H2O + NADP + p-Tolualdehyde ⇌ 2 H+ + NADPH + Toluate in the cytosol. p-Methylbenzaldehyde:NADP+ oxidoreductase (EC 1.2.1.28), no gene assigned.
- H2O + NADP + o-Tolualdehyde ⇌ 2 H+ + NADPH + o-Toluate in the cytosol. rxn03934 (EC 1.2.1.28), no gene assigned.
- H2O + NADP + m-Tolualdehyde ⇌ 2 H+ + NADPH + m-toluate in the cytosol. rxn03935 (EC 1.2.1.28), no gene assigned.
- H2O + NAD + 3-Hydroxybenzaldehyde ⇌ 2 H+ + NADH + 3-Hydroxybenzoate in the cytosol. 3-hydroxybenzaldehyde:NAD+ oxidoreductase (EC 1.2.1.28), no gene assigned.